One subsystem of Path2Models BMID000000140843, a genome-scale metabolic model of Staphylococcus aureus (strain JH1): 12 reactions and 14 genes.
The model assigns no subsystems; reactions are grouped by the KEGG pathway of their KEGG reaction, so a group may be only a fragment of its pathway. Arrows are two-way because the pipeline did not curate directions.

- H2O + cis-aconitate(3-) ⇌ isocitrate(3-) in the intracellular. isocitrate hydro-lyase (cis-aconitate-forming) (EC 4.2.1.3), encoded by SaurJH1_1439.
- H2O + cis-aconitate(3-) ⇌ citrate in the intracellular. citrate hydro-lyase (cis-aconitate-forming) (EC 4.2.1.3, 4.2.1.4), encoded by SaurJH1_1439.
- H2O + acetyl-CoA(4-) + oxaloacetate ⇌ H(+) + CoA + citrate in the intracellular. acetyl-CoA:oxaloacetate C-acetyltransferase (thioester-hydrolysing) (EC 2.3.3.1, 2.3.3.3, 4.1.3.7), encoded by SaurJH1_1786.
- CoA + acetoacetyl-CoA(4-) ⇌ 2 acetyl-CoA(4-) in the intracellular. Acetyl-CoA:acetyl-CoA C-acetyltransferase (EC 2.3.1.16, 2.3.1.9), encoded by SaurJH1_0412 or SaurJH1_0613.
- H(+) + L-glutamine zwitterion + ADP + phosphate ⇌ NH4(+) + ATP + L-glutamate in the intracellular. L-Glutamate:ammonia ligase (ADP-forming) (EC 6.3.1.2), encoded by SaurJH1_1394.
- glycine + (6S)-5,6,7,8-tetrahydrofolate + NAD(+) ⇌ NADH(2-) + CO(2) + NH4(+) + (6R)-5,10-methylenetetrahydrofolate in the intracellular. glycine synthase (EC 1.4.4.2, 1.8.1.4, 2.1.2.10), encoded by SaurJH1_0849 or SaurJH1_1628.
- formate + NAD(+) ⇌ NADH(2-) + CO(2) in the intracellular. Formate:NAD+ oxidoreductase (EC 1.2.1.2), encoded by SaurJH1_0167 or SaurJH1_2376.
- (6R)-5,10-methylenetetrahydrofolate + H2O + glycine ⇌ L-serine + (6S)-5,6,7,8-tetrahydrofolate in the intracellular. 5,10-Methylenetetrahydrofolate:glycine hydroxymethyltransferase (EC 2.1.2.1), encoded by SaurJH1_2187 or SaurJH1_1628.
- L-serine + glyoxylate ⇌ glycine + 3-hydroxypyruvate in the intracellular. L-Serine:glyoxylate aminotransferase (EC 2.6.1.45), encoded by SaurJH1_2187.
- H(+) + 3-phospho-D-glycerate + ADP ⇌ D-glycerate + ATP in the intracellular. ATP:(R)-glycerate 3-phosphotransferase (EC 2.7.1.31), encoded by SaurJH1_0783 or SaurJH1_2507.
- H2O + 2-phosphonatoglycolate(3-) ⇌ glycolate + phosphate in the intracellular. 2-Phosphoglycolate phosphohydrolase (EC 3.1.3.18), encoded by SaurJH1_0592.
- 2 H2O + dioxygen ⇌ 2 hydrogen peroxide in the intracellular. hydrogen-peroxide:hydrogen-peroxide oxidoreductase (EC 1.11.1.21, 1.11.1.6), encoded by SaurJH1_1422.

Subsystem: Glyoxylate and dicarboxylate metabolism